One subsystem of KBase model GCF_000018265.1, a genome-scale metabolic model of Salinispora arenicola CNS-205: 16 reactions and 24 genes.
The model file names no subsystems; reactions are grouped by the subsystem or pathway that their identifiers have in BiGG, VMH, KEGG or MetaCyc, so a group may be only a fragment of its pathway.

1. 5-Amino-2-oxopentanoate:2-oxoglutarate aminotransferase, EC 2.6.1.9
   2-Oxoglutarate + L-histidinol-phosphate <=> L-Glutamate + imidazole acetol-phosphate  (cytosol)
   Genes: SARE_RS16685 and SARE_RS22865
   KEGG R03243

2. N-Formyl-L-glutamate amidohydrolase, EC 3.5.1.68
   H2O + N-Formyl-L-glutamate <=> L-Glutamate + Formate  (cytosol)
   Genes: SARE_RS04950
   KEGG R00525

3. 1-(5-phospho-D-ribosyl)-ATP:diphosphate phospho-alpha-D-ribosyl-transferase, EC 2.4.2.17
   ATP + PRPP => PPi + H+ + Phosphoribosyl-ATP  (cytosol)
   Genes: SARE_RS02915 and SARE_RS09240
   KEGG R01071

4. Phosphoribosyl-ATP pyrophosphohydrolase, EC 3.6.1.31
   H2O + Phosphoribosyl-ATP => PPi + 2 H+ + Phosphoribosyl-AMP  (cytosol)
   Genes: SARE_RS16585 and SARE_RS09235
   KEGG R04035

5. 1-(5-phospho-D-ribosyl)-AMP 1,6-hydrolase, EC 3.5.4.19
   H2O + Phosphoribosyl-AMP <=> phosphoribosylformiminoaicar-phosphate  (cytosol)
   Genes: SARE_RS16585 and SARE_RS09235
   KEGG R04037

6. N-(5'-Phospho-D-ribosylformimino)-5-amino-1- (5''-phospho-D-ribosyl)-4-imidazolecarboxamide ketol-isomerase, EC 5.3.1.16
   H+ + phosphoribosylformiminoaicar-phosphate <=> phosphoribulosylformimino-AICAR-phosphate  (cytosol)
   Genes: SARE_RS16660
   KEGG R04640

7. Imidazole-glycerol-3-phosphate synthase, EC 2.4.2.-, 4.1.3.-, 4.3.2.10
   L-Glutamine + phosphoribulosylformimino-AICAR-phosphate => L-Glutamate + 2 H+ + D-erythro-imidazol-glycerol-phosphate + AICAR  (cytosol)
   Genes: SARE_RS16645 and SARE_RS16670
   KEGG R04558

8. D-erythro-1-(Imidazol-4-yl)glycerol 3-phosphate hydro-lyase, EC 4.2.1.19
   D-erythro-imidazol-glycerol-phosphate => H2O + imidazole acetol-phosphate  (cytosol)
   Genes: SARE_RS16680
   KEGG R03457

9. L-Histidinol-phosphate phosphohydrolase, EC 3.1.3.15
   H2O + L-histidinol-phosphate => Phosphate + L-Histidinol  (cytosol)
   Genes: SARE_RS20035
   KEGG R03013

10. L-Histidinol:NAD+ oxidoreductase, EC 1.1.1.23
   NAD + L-Histidinol <=> NADH + H+ + L-Histidinal  (cytosol)
   Genes: SARE_RS16690
   KEGG R03012

11. L-Histidinal:NAD+ oxidoreductase, EC 1.1.1.23
   H2O + NAD + L-Histidinal => NADH + 2 H+ + L-Histidine  (cytosol)
   Genes: SARE_RS16690
   KEGG R01163

12. L-histidine ammonia-lyase (urocanate-forming), EC 4.3.1.3
   L-Histidine => NH3 + Urocanate  (cytosol)
   Genes: SARE_RS04935
   KEGG R01168

13. 4,5-Dihydro-4-oxo-5-imidazolepropanoate hydro-lyase, EC 4.2.1.49
   H+ + 4-Imidazolone-5-propanoate <=> H2O + Urocanate  (cytosol)
   Genes: SARE_RS04955
   KEGG R02914

14. 4-imidazolone-5-propanoate amidohydrolase, EC 3.5.2.7
   H2O + H+ + 4-Imidazolone-5-propanoate => N-Formimino-L-glutamate  (cytosol)
   Genes: SARE_RS04940
   KEGG R02288

15. N-Formimino-L-glutamate iminohydrolase, EC 3.5.3.13
   H2O + N-Formimino-L-glutamate <=> NH3 + N-Formyl-L-glutamate  (cytosol)
   Genes: SARE_RS04945
   KEGG R02286

16. Imidazole acetaldehyde:NAD+ oxidoreductase, EC 1.2.1.3
   H2O + NAD + Imidazole acetaldehyde => NADH + 2 H+ + 4-Imidazoleacetate  (cytosol)
   Genes: SARE_RS13730 and SARE_RS04440 and SARE_RS08610 and SARE_RS03820 and SARE_RS04450 and SARE_RS01195 and SARE_RS03815
   KEGG R04065

Subsystem: Histidine metabolism